One subsystem of AGORA 1.03 Bacillus sonorensis L12, a genome-scale metabolic model of Bacillus sonorensis L12: 21 reactions and 14 genes.

- 4-hydroxybenzoate + all-trans-Octaprenyl diphosphate → 3-Octaprenyl-4-hydroxybenzoate + Diphosphate in the cytosol. Hydroxybenzoate octaprenyltransferase (EC 2.5.1.39), encoded by unknown gene.
- 3-Octaprenyl-4-hydroxybenzoate + H+ → 2-Octaprenylphenol + CO2 in the cytosol. Octaprenyl-hydroxybenzoate decarboxylase (EC 4.1.1.98), encoded by g.31657.CDS.2175.
- 2-Octaprenylphenol + 2 ATP + 3 H2O + NAD+ → 2-Octaprenyl-6-hydroxyphenol + 2 ADP + 3 H+ + NADH + 2 phosphate in the cytosol. 2-Octaprenylphenol hydroxylase (anaerobic), no gene assigned.
- 2-Octaprenyl-6-hydroxyphenol + S-Adenosyl-L-methionine → 2-Octaprenyl-6-methoxyphenol + S-Adenosyl-L-homocysteine + H+ in the cytosol. 2-octaprenyl-6-hydroxyphenol methylase (EC 2.1.1.222), encoded by g.31657.CDS.326.
- 2-Octaprenyl-6-methoxyphenol + 2 ATP + 3 H2O + NAD+ → 2-Octaprenyl-6-methoxy-1,4-benzoquinol + 2 ADP + 3 H+ + NADH + 2 phosphate in the cytosol. 2-octaprenyl-6-methoxyphenol hydroxylase (anaerobic), no gene assigned.
- 2-Octaprenyl-6-methoxy-1,4-benzoquinol + S-Adenosyl-L-methionine → 2-Octaprenyl-3-methyl-6-methoxy- 1,4-benzoquinol + S-Adenosyl-L-homocysteine + H+ in the cytosol. 2-Octaprenyl-6-methoxy-benzoquinol methylase (EC 2.1.1.201), encoded by 1274524.3.peg.1821.
- 2-Octaprenyl-3-methyl-6-methoxy- 1,4-benzoquinol + 2 ATP + 3 H2O + NAD+ → 2-Octaprenyl-3-methyl-5-hydroxy-6-methoxy-1,4-benzoquinol + 2 ADP + 3 H+ + NADH + 2 phosphate in the cytosol. 2-Octaprenyl-3-methyl-6-methoxy-1,4-benzoquinol hydroxylase (anaerobic), no gene assigned.
- 2-Octaprenyl-3-methyl-5-hydroxy-6-methoxy-1,4-benzoquinol + S-Adenosyl-L-methionine → S-Adenosyl-L-homocysteine + H+ + Ubiquinol-8 in the cytosol. 3-Dimethylubiquinonol 3-methyltransferase (EC 2.1.1.64), no gene assigned.
- 2-Demethylmenaquinone 8 + S-Adenosyl-L-methionine ⇌ S-Adenosyl-L-homocysteine + H+ + Menaquinone 8 in the cytosol. S-adenosylmethione:2-demthylmenaquinone methyltransferase (menaquinone 8), encoded by g.31657.CDS.994.
- S-Adenosyl-L-methionine + Demethylphylloquinone ⇌ S-Adenosyl-L-homocysteine + H+ + phylloquinone in the cytosol. 2-heptaprenyl-1,4-naphthoquinone methyltransferase (EC 2.1.1.163), encoded by g.31657.CDS.994 or g.31657.CDS.994 or g.31657.CDS.326.
- chorismate ⇌ Isochorismate in the cytosol. isochorismate synthase (EC 5.4.4.2), encoded by 1274524.3.peg.6.
- 2-Oxoglutarate + H+ + Isochorismate → 2-Succinyl-5-enolpyruvyl-6-hydroxy-3-cyclohexene-1-carboxylate + CO2 in the cytosol. 2-succinyl-5-enolpyruvyl-6-hydroxy-3-cyclohexene-1-carboxylic-acid synthase, encoded by 1274524.3.peg.7.
- 2-Succinyl-5-enolpyruvyl-6-hydroxy-3-cyclohexene-1-carboxylate → 2-Succinyl-6-hydroxy-2,4-cyclohexadiene-1-carboxylate + pyruvate in the cytosol. 2-succinyl-6-hydroxy-2,4-cyclohexadiene-1-carboxylate synthase (EC 4.2.99.20), encoded by 1274524.3.peg.8.
- 2-Succinyl-6-hydroxy-2,4-cyclohexadiene-1-carboxylate → H2O + o-Succinylbenzoate in the cytosol. O-succinylbenzoate-CoA synthase (EC 4.2.1.113), encoded by 1274524.3.peg.11.
- ATP + CoA + o-Succinylbenzoate → AMP + Diphosphate + O-Succinylbenzoyl-CoA in the cytosol. o-succinylbenzoate-CoA ligase (EC 6.2.1.26), encoded by 1274524.3.peg.10.
- H+ + O-Succinylbenzoyl-CoA → 1,4-Dihydroxy-2-naphthoyl-CoA + H2O in the cytosol. 1,4-dihydroxy-2-naphthoyl-CoA synthase, encoded by 1274524.3.peg.9.
- O-Succinylbenzoyl-CoA → CoA + 1,4-Dihydroxy-2-naphthoate in the cytosol. naphthoate synthase (EC 4.1.3.36), encoded by g.31657.CDS.887 or g.31657.CDS.1646.
- 1,4-Dihydroxy-2-naphthoate + Phytyl diphosphate ⇌ CO2 + Demethylphylloquinone + H+ + Diphosphate in the cytosol. 1,4-dihydroxy-2-naphthoate octaprenyltransferase (EC 2.5.1.74), encoded by g.31657.CDS.286.
- 1,4-Dihydroxy-2-naphthoate + all-trans-Octaprenyl diphosphate → 2-Demethylmenaquinone 8 + CO2 + H+ + Diphosphate in the cytosol. 1,4-dihydroxy-2-naphthoate octaprenyltransferase, encoded by 1274524.3.peg.5.
- 1,4-Dihydroxy-2-naphthoate + H+ + all-trans-Octaprenyl diphosphate → 2-Demethylmenaquinol 8 + CO2 + Diphosphate in the cytosol. 1,4-dihydroxy-2-naphthoate octaprenyltransferase (EC 2.5.1.74), encoded by g.31657.CDS.286.
- 2-Demethylmenaquinol 8 + S-Adenosyl-L-methionine → S-Adenosyl-L-homocysteine + H+ + Menaquinol 8 in the cytosol. S-adenosylmethione:2-demthylmenaquinole methyltransferase (menaquinone 8) (EC 2.1.1.163), encoded by 1274524.3.peg.1821.

Subsystem: Ubiquinone and other terpenoid-quinone biosynthesis